One subsystem of faecalibacterium_taiwanense (brovolia/bacmodel), a genome-scale metabolic model of Faecalibacterium taiwanense: 4 reactions and 1 gene.

- 2 H2O2 -> 2 H2O + O2 in the cytosol. hydrogen-peroxide:hydrogen-peroxide oxidoreductase (EC 1.11.1.6, 1.11.1.21), encoded by scaffold2_size492260_97.
- H2O2 + Methanol -> 2 H2O + Formaldehyde in the cytosol. methanol:hydrogen-peroxide oxidoreductase (EC 1.11.1.6, 1.11.1.21), encoded by scaffold2_size492260_97.
- 3 O2 + 2 3-Hydroxyanthranilate -> 3 H2O2 + Cinnavalininate in the cytosol. Hydorogen-peroxide:hydrogen-peroxide oxidoreductase (EC 1.11.1.6, 1.11.1.21), encoded by scaffold2_size492260_97.
- 4 O2 + 2 3-Hydroxyanthranilate -> 2 H+ + 2 H2O2 + Cinnavalininate + 2 O2- in the cytosol. Hydorogen-peroxide:hydrogen-peroxide oxidoreductase (EC 1.11.1.6, 1.11.1.21), encoded by scaffold2_size492260_97.

Subsystem: superoxide radicals degradation